907.0 (lanl/friendlyNets): Cysteine and methionine metabolism
Organism: Megasphaera elsdenii
16 reactions and 27 genes.
The model file names no subsystems; reactions are grouped by the subsystem or pathway that their identifiers have in BiGG, VMH, KEGG or MetaCyc, so a group may be only a fragment of its pathway.

reaction | equation | compartment | EC | gene rule | PMID
acetyl-CoA:L-serine O-acetyltransferase | Acetyl-CoA + L-Serine -> CoA + O-Acetyl-L-serine | cytosol | 2.3.1.30 | WP_014015608.1 | -
O3-acetyl-L-serine:hydrogen-sulfide 2-amino-2-carboxyethyltransferase | H2S + O-Acetyl-L-serine -> Acetate + L-Cysteine | cytosol | 2.5.1.47, 2.5.1.65 | WP_014016664.1 or WP_027895391.1 | -
L-Cysteine:2-oxoglutarate aminotransferase | 2-Oxoglutarate + L-Cysteine <-> Mercaptopyruvate + L-Glutamate | cytosol | 2.6.1.1, 2.6.1.3 | WP_230579055.1 or WP_027894689.1 or WP_014015265.1 or WP_027895599.1 or WP_027894886.1 or WP_014015403.1 or WP_027895812.1 or WP_036220427.1 or WP_027894782.1 or WP_230579056.1 or WP_027894841.1 | -
O-Succinyl-L-homoserine succinate-lyase (adding cysteine) | L-Cysteine + O-Succinyl-L-homoserine <-> (2R)-2-azaniumyl-4-{[(2R)-2-azaniumyl-2-carboxylatoethyl]sulfanyl}butanoate + Succinate + H+ | cytosol | 2.5.1.48, 4.2.99.9 | WP_027894516.1 or WP_022498296.1 | -
O-acetyl-L-homoserine acetate-lyase (L-homocysteine forming) | O-Acetyl-L-homoserine + H2S2O3 + trdrd -> Acetate + H+ + Sulfite + Homocysteine + trdox | cytosol | - | WP_027894516.1 or WP_022498296.1 | -
S-Adenosyl-L-methionine:L-homocysteine S-methyltransferase | Homocysteine + S-Adenosyl-L-methionine -> L-Methionine + S-Adenosyl-homocysteine + H+ | cytosol | 2.1.1.10 | WP_027894852.1 | -
S-Adenosyl-L-homocysteine hydrolase | H2O + S-Adenosyl-homocysteine <-> Homocysteine + Adenosine | cytosol | 3.3.1.1 | WP_014016682.1 | -
5-Methyltetrahydrofolate:L-homocysteine S-methyltransferase | Homocysteine + 5-Methyltetrahydrofolate <-> L-Methionine + Tetrahydrofolate | cytosol | 2.1.1.13 | WP_027895621.1 | -
ATP:L-methionine S-adenosyltransferase | H2O + ATP + L-Methionine -> Phosphate + PPi + S-Adenosyl-L-methionine + H+ | cytosol | 2.5.1.6 | WP_036220542.1 or WP_014016709.1 | -
S-adenosyl-L-methionine carboxy-lyase [(5-deoxy-5-adenosyl)(3-aminopropyl)methylsulfonium-forming] | S-Adenosyl-L-methionine + H+ -> CO2 + S-Adenosylmethioninamine | cytosol | 4.1.1.50 | WP_014016726.1 or WP_022498155.1 | -
S-Adenosylmethioninamine:putrescine 3-aminopropyltransferase | S-Adenosylmethioninamine + Putrescine -> H+ + 5-Methylthioadenosine + Spermidine | cytosol | 2.5.1.16 | WP_027894749.1 | -
S-methyl-5'-thioadenosine:phosphate S-methyl-5-thio-alpha-D-ribosyl-transferase | 5-Methylthioadenosine + Phosphate <-> Adenine + methylthioribose-1-phosphate | cytosol | 2.4.2.28 | WP_027894553.1 | -
5-Methylthio-5-deoxy-D-ribose-1-phosphate ketol-isomerase | methylthioribose-1-phosphate <-> methylthioribulose-1-phosphate | cytosol | 5.3.1.23 | WP_027894552.1 | -
O-acetyl-L-homoserine:hydrogen sulfide S-(3-amino-3-carboxypropyl)transferase | H2S + O-Acetyl-L-homoserine -> Acetate + Homocysteine | cytosol | 2.5.1.49, 4.2.99.10 | WP_027894516.1 or WP_022498296.1 | -
Succinyl-CoA:L-homoserine O-succinyltransferase | Succinyl-CoA + L-Homoserine -> CoA + O-Succinyl-L-homoserine | cytosol | 2.3.1.46 | WP_022498295.1 | -
O4-succinyl-L-homoserine:hydrogen sulfide S-(3-amino-3-carboxypropyl)transferase | O-Succinyl-L-homoserine + H2S -> Succinate + Homocysteine | cytosol | 2.5.1.-, 2.5.1.48 | WP_027894516.1 or WP_022498296.1 | -

Genes: WP_014015608.1, WP_027894852.1, WP_014016664.1, WP_027895391.1, WP_027894552.1, WP_027894553.1, WP_027894516.1, WP_022498296.1, WP_036220542.1, WP_014016709.1, WP_230579055.1, WP_027894689.1, WP_014015265.1, WP_027895599.1, WP_027894886.1, WP_014015403.1, WP_027895812.1, WP_036220427.1, WP_027894782.1, WP_230579056.1, WP_027894841.1, WP_027895621.1, WP_027894749.1, WP_014016682.1, WP_022498295.1, WP_014016726.1, WP_022498155.1